Glutamate metabolism in an organism or community that the file does not name
Subsystem of SRR9220657.asm1 (Gibbons-Lab/2021_microbiome_course_data), a genome-scale metabolic model of an organism or community that the file does not name. It holds 9 reactions and 20 genes.
The model file names no subsystems; reactions are grouped by the subsystem or pathway that their identifiers have in BiGG, VMH, KEGG or MetaCyc, so a group may be only a fragment of its pathway.

1. Glutaminase (GLUNpp), EC 1.4.1.13, 1.4.7.1, 3.5.1.2, 3.5.1.38, 4.3.3.6, 6.3.4.2, 6.3.5.2, 6.3.5.4, 6.3.5.5
   L-Glutamine + H2O → L-Glutamate + Ammonium  (periplasm)
   Genes: k141_183_155 or k141_88_18

2. UDP N acetylglucosamine diphosphorylase (UDPACGLP), EC 2.7.7.23
   N-Acetyl-D-glucosamine 1-phosphate + H+ + UTP ⇌ Diphosphate + UDP-N-acetyl-D-galactosamine  (cytosol)
   Genes: k141_89_65

3. Glutamine synthetase (GLNS), EC 6.3.1.2
   ATP + L-Glutamate + Ammonium → ADP + L-Glutamine + H+ + Phosphate  (cytosol)
   Genes: k141_140_47 or k141_168_4

4. Glutaminase (GLUN), EC 1.4.1.13, 1.4.7.1, 3.5.1.2, 3.5.1.38, 4.3.3.6, 6.3.4.2, 6.3.5.2, 6.3.5.4, 6.3.5.5
   L-Glutamine + H2O → L-Glutamate + Ammonium  (cytosol)
   Genes: k141_0_55 or k141_10_41 or k141_117_198 or k141_117_199 or k141_183_200 or k141_56_10 or k141_85_23 or k141_88_18

5. Glutamate Decarboxylase (GLUDC), EC 4.1.1.15
   L-Glutamate + H+ → 4-Aminobutanoate + CO2  (cytosol)
   Genes: k141_1_1 or k141_88_38

6. Glutamate dehydrogenase  NAD (GLUDxi), EC 1.4.1.2, 1.4.1.3, 1.4.1.4
   L-Glutamate + H2O + NAD+ ⇌ 2-Oxoglutarate + H+ + NADH + Ammonium  (cytosol)
   Genes: k141_183_150

7. Glutamate dehydrogenase (NADP) (GLUDy), EC 1.4.1.13, 1.4.1.3, 1.4.1.4
   L-Glutamate + H2O + NADP+ ⇌ 2-Oxoglutarate + H+ + NADPH + Ammonium  (cytosol)
   Genes: k141_183_150 or (k141_100_195 and k141_100_196)

8. Glutamate synthase  NADH2 (GLUSx), EC 1.4.1.14
   2-Oxoglutarate + L-Glutamine + H+ + NADH → 2 L-Glutamate + NAD+  (cytosol)
   Genes: k141_100_195 or k141_10_41 or (k141_100_195 and k141_100_196) or (k141_100_195 and k141_43_186 and k141_88_287)

9. Glutamate synthase (NADPH) (GLUSy), EC 1.4.1.13
   2-Oxoglutarate + L-Glutamine + H+ + NADPH → 2 L-Glutamate + NADP+  (cytosol)
   Genes: k141_100_195 or k141_100_196 or k141_10_41 or (k141_100_195 and k141_100_196) or (k141_100_195 and k141_88_107)

Genes: k141_140_47, k141_168_4, k141_1_1, k141_88_38, k141_183_150, k141_100_195, k141_100_196, k141_0_55, k141_10_41, k141_117_198, k141_117_199, k141_183_200, k141_56_10, k141_85_23, k141_88_18, k141_183_155, k141_43_186, k141_88_287, k141_88_107, k141_89_65